Pathway: Metabolic pathways - Raineyella fluvialis (part 7 of 7)
KEGG pathway rain01100
Organism: Raineyella fluvialis (Prokaryotes > Bacteria > Actinomycetota > Raineyella)
Projected from a reference pathway through KEGG orthologs, so not all of it need apply to this organism.

## Further reactions
* Propanoate <=> Propanoyl-CoA. ATP + Propanoate + CoA <=> AMP + Diphosphate + Propanoyl-CoA (R00925, EC 6.2.1.1). Catalysed by acetyl-CoA synthetase: Rai3103_14345.
* D-Tagatose 6-phosphate <=> D-Tagatose 1,6-bisphosphate. D-Tagatose 6-phosphate + ATP <=> D-Tagatose 1,6-bisphosphate + ADP (R03236, EC 2.7.1.11). Catalysed by ATP-dependent phosphofructokinase / diphosphate-dependent phosphofructokinase: Rai3103_09075.
* myo-Inositol 4-phosphate <=> myo-Inositol. myo-Inositol 4-phosphate + H2O <=> myo-Inositol + Orthophosphate (R01186, EC 3.1.3.25). Catalysed by myo-inositol-1(or 4)-monophosphatase: Rai3103_08120.
* Glycerone <=> Glycerone phosphate. Phosphoenolpyruvate + Glycerone <=> Pyruvate + Glycerone phosphate (R01012, EC 2.7.1.121). Catalysed by phosphoenolpyruvate---glycerone phosphotransferase subunit DhaK: dhaK (Rai3103_04575); phosphoenolpyruvate---glycerone phosphotransferase subunit DhaL: dhaL (Rai3103_04580); phosphoenolpyruvate---glycerone phosphotransferase subunit DhaM: Rai3103_04585.
* 3,4-Dihydroxymandelaldehyde <=> 3,4-Dihydroxyphenylethyleneglycol. 3,4-Dihydroxyphenylethyleneglycol + NAD+ <=> 3,4-Dihydroxymandelaldehyde + NADH + H+ (R04880, EC 1.1.1.1). Catalysed by alcohol dehydrogenase, propanol-preferring: Rai3103_03375, Rai3103_10745.
* D-Galactose <=> D-Tagatose (R13545, EC 5.3.1.4). Catalysed by L-arabinose isomerase: araA.
* UDP-L-arabinose <=> UDP-L-arabinofuranose (R09009, EC 5.4.99.9). Catalysed by UDP-galactopyranose mutase: glf.
* Raffinose <=> Sucrose. Raffinose + H2O <=> D-Galactose + Sucrose (R01103, EC 3.2.1.22). Catalysed by alpha-galactosidase: Rai3103_13935.
* Melibiose <=> D-Glucose. Melibiose + H2O <=> D-Galactose + D-Glucose (R01101, EC 3.2.1.22). Catalysed by alpha-galactosidase: Rai3103_13935.
* D-Gal alpha 1->6D-Gal alpha 1->6D-Glucose <=> D-Galactose. D-Gal alpha 1->6D-Gal alpha 1->6D-Glucose + H2O <=> D-Galactose + Melibiose (R05549, EC 3.2.1.22). Catalysed by alpha-galactosidase: Rai3103_13935.
* Raffinose <=> Stachyose. Stachyose + H2O <=> Raffinose + D-Galactose (R03634, EC 3.2.1.22). Catalysed by alpha-galactosidase: Rai3103_13935.
* sn-Glycerol 3-phosphate <=> Glycerol. sn-Glycerol 3-phosphate + H2O <=> Glycerol + Orthophosphate (R00841, EC 3.1.3.21). Catalysed by glycerol-1-phosphatase: Rai3103_15885.
* sn-Glycerol 3-phosphate <=> Glycerone phosphate. sn-Glycerol 3-phosphate + NAD+ <=> Glycerone phosphate + NADH + H+ (R00842, EC 1.1.1.94). Catalysed by glycerol-3-phosphate dehydrogenase (NAD(P)+): Rai3103_15635.
* sn-Glycerol 3-phosphate <=> Glycerone phosphate. sn-Glycerol 3-phosphate + NADP+ <=> Glycerone phosphate + NADPH + H+ (R00844, EC 1.1.1.94). Catalysed by glycerol-3-phosphate dehydrogenase (NAD(P)+): Rai3103_15635.
* sn-Glycerol 3-phosphate <=> Glycerol. ATP + Glycerol <=> ADP + sn-Glycerol 3-phosphate (R00847, EC 2.7.1.30). Catalysed by glycerol kinase: glpK (Rai3103_00115).
* sn-Glycerol 3-phosphate <=> Glycerone phosphate. sn-Glycerol 3-phosphate + FAD <=> Glycerone phosphate + FADH2 (R00848, EC 1.1.5.3). Catalysed by glycerol-3-phosphate dehydrogenase: Rai3103_02990, Rai3103_05740.
* Acylglycerone phosphate <=> O-Alkylglycerone phosphate. Acylglycerone phosphate + Long-chain alcohol <=> O-Alkylglycerone phosphate + Long-chain acid anion (R04311, EC 2.5.1.26). Catalysed by alkyldihydroxyacetonephosphate synthase: Rai3103_05585.
* 1,2-Diacyl-sn-glycerol <=> Phosphatidate. ATP + 1,2-Diacyl-sn-glycerol <=> ADP + Phosphatidate (R02240, EC 2.7.1.107). Catalysed by diacylglycerol kinase (ATP): Rai3103_03765, Rai3103_11105, Rai3103_15795.
* N-Acetyl-D-glucosamine 6-phosphate <=> D-Glucosamine 6-phosphate. N-Acetyl-D-glucosamine 6-phosphate + H2O <=> D-Glucosamine 6-phosphate + Acetate (R02059, EC 3.5.1.25). Catalysed by N-acetylglucosamine-6-phosphate deacetylase: nagA (Rai3103_06935).
* Lactosylceramide <=> Globotriaosylceramide. H2O + Globotriaosylceramide <=> D-Galactose + Lactosylceramide (R05961, EC 3.2.1.22). Catalysed by alpha-galactosidase: Rai3103_13935.
* CDP-diacylglycerol <=> Phosphatidylglycerophosphate. CDP-diacylglycerol + sn-Glycerol 3-phosphate <=> CMP + Phosphatidylglycerophosphate (R01801, EC 2.7.8.5). Catalysed by CDP-diacylglycerol---glycerol-3-phosphate 3-phosphatidyltransferase: Rai3103_15045, pgsA (Rai3103_15595).
* CDP-diacylglycerol + Phosphatidylglycerol <=> Cardiolipin. Phosphatidylglycerol + CDP-diacylglycerol <=> Cardiolipin + CMP (R02030, EC 2.7.8.41). Catalysed by cardiolipin synthase (CMP-forming): Rai3103_11140.
* D-Glucose 6-phosphate <=> D-Glucose. ATP + D-Glucose <=> ADP + D-Glucose 6-phosphate (R00299, EC 2.7.1.2). Catalysed by glucokinase: Rai3103_06810, Rai3103_08465.
* D-Glucose 6-phosphate <=> D-Fructose 6-phosphate (R00771, EC 5.3.1.9). Catalysed by glucose-6-phosphate isomerase: Rai3103_08025.
* D-Glucose 6-phosphate <=> 1D-myo-Inositol 3-phosphate (R07324, EC 5.5.1.4). Catalysed by myo-inositol-1-phosphate synthase: Rai3103_12350.
* Cys-Gly <=> Glycine + L-Cysteine. Cys-Gly + H2O <=> L-Cysteine + Glycine (R00899, EC 3.4.11.1, 3.4.11.2). Catalysed by leucyl aminopeptidase: Rai3103_11510; aminopeptidase N: pepN (Rai3103_00215), pepN (Rai3103_09345).
* R-S-Cysteinylglycine <=> S-Substituted L-cysteine. R-S-Cysteinylglycine + H2O <=> S-Substituted L-cysteine + Glycine (R04951, EC 3.4.11.1, 3.4.11.2). Catalysed by leucyl aminopeptidase: Rai3103_11510; aminopeptidase N: pepN.
* L-Fuculose 1-phosphate <=> Glycerone phosphate. L-Fuculose 1-phosphate <=> Glycerone phosphate + (S)-Lactaldehyde (R02262, EC 4.1.2.17). Catalysed by L-fuculose-phosphate aldolase: Rai3103_00370.
* Nitroalkane <=> Nitrite. Ethylnitronate + Oxygen + Reduced FMN <=> Acetaldehyde + Nitrite + FMN + H2O (R00025, EC 1.13.12.16). Catalysed by nitronate monooxygenase: Rai3103_03380.
* 4-Hydroxy-2-oxoglutarate <=> Glyoxylate. 4-Hydroxy-2-oxoglutarate <=> Pyruvate + Glyoxylate (R00470, EC 4.1.3.42). Catalysed by 2-dehydro-3-deoxyphosphogluconate aldolase / (4S)-4-hydroxy-2-oxoglutarate aldolase: Rai3103_01995.
* L-Asparagine <=> L-Aspartate. L-Asparagine + H2O <=> L-Aspartate + Ammonia (R00485, EC 3.5.1.1). Catalysed by L-asparaginase: Rai3103_06465.
* ITP <=> IMP. ITP + H2O <=> IMP + Diphosphate (R00720, EC 3.6.1.66). Catalysed by XTP/dITP diphosphohydrolase: rdgB.
* ITP <=> IDP. ATP + IDP <=> ADP + ITP (R00722, EC 2.7.4.6). Catalysed by nucleoside-diphosphate kinase: Rai3103_16715.
* Ethanol <=> Acetaldehyde. Ethanol + NADP+ <=> Acetaldehyde + NADPH + H+ (R00746, EC 1.1.1.2). Catalysed by alcohol dehydrogenase (NADP+): Rai3103_05875, Rai3103_08405.
* Ethanol <=> Acetaldehyde. Ethanol + NAD+ <=> Acetaldehyde + NADH + H+ (R00754, EC 1.1.1.1). Catalysed by alcohol dehydrogenase, propanol-preferring: Rai3103_03375, Rai3103_10745.
* Mannitol <=> D-Fructose. Mannitol + NAD+ <=> D-Fructose + NADH + H+ (R00868, EC 1.1.1.67). Catalysed by mannitol 2-dehydrogenase: Rai3103_09370.
* Dolichyl phosphate D-mannose <=> GDP-mannose + Dolichyl phosphate. GDP-mannose + Dolichyl phosphate <=> GDP + Dolichyl phosphate D-mannose (R01009, EC 2.4.1.83). Catalysed by dolichol-phosphate mannosyltransferase: Rai3103_14400.
* D-Ribose <=> D-Ribose 5-phosphate. ATP + D-Ribose <=> ADP + D-Ribose 5-phosphate (R01051, EC 2.7.1.15). Catalysed by ribokinase: Rai3103_00390, Rai3103_09785.
* Butanal <=> Butanoyl-CoA. Butanal + CoA + NAD+ <=> Butanoyl-CoA + NADH + H+ (R01172, EC 1.2.1.10). Catalysed by acetaldehyde dehydrogenase: Rai3103_00285.
* O-Acetyl-L-homoserine <=> L-Homocysteine. O-Acetyl-L-homoserine + Hydrogen sulfide <=> L-Homocysteine + Acetate (R01287, EC 2.5.1.49). Catalysed by O-acetylhomoserine (thiol)-lyase: Rai3103_04690.
* D-Xylose <=> D-Xylulose (R01432, EC 5.3.1.5). Catalysed by xylose isomerase: Rai3103_05930.
* Cob(I)alamin <=> Cobamide coenzyme. ATP + Cob(I)alamin <=> Triphosphate + Cobamide coenzyme (R01492, EC 2.5.1.17). Catalysed by cob(I)alamin adenosyltransferase: Rai3103_13275; cob(I)alamin adenosyltransferase: cobO.
* Deoxycytidine <=> dCMP. dCMP + H2O <=> Deoxycytidine + Orthophosphate (R01664, EC 3.1.3.5). Catalysed by 5'/3'-nucleotidase: Rai3103_08115, Rai3103_16280.
* Pyridoxal <=> Pyridoxine. Pyridoxine + NADP+ <=> Pyridoxal + NADPH + H+ (R01708, EC 1.1.1.65). Catalysed by pyridoxine 4-dehydrogenase: Rai3103_01610.
* (R)-S-Lactoylglutathione <=> (R)-Lactate. (R)-S-Lactoylglutathione + H2O <=> Glutathione + (R)-Lactate (R01736, EC 3.1.2.6). Catalysed by hydroxyacylglutathione hydrolase: Rai3103_13615.
* O-Acetyl-L-homoserine <=> L-Homoserine. Acetyl-CoA + L-Homoserine <=> CoA + O-Acetyl-L-homoserine (R01776, EC 2.3.1.31). Catalysed by homoserine O-acetyltransferase/O-succinyltransferase: Rai3103_14375.
* Quinate <=> 3-Dehydroquinate. Quinate + NAD+ <=> 3-Dehydroquinate + NADH + H+ (R01872, EC 1.1.1.24). Catalysed by quinate/shikimate dehydrogenase (NAD+): Rai3103_00170.
* O-Acetyl-L-homoserine <=> L-Homocysteine. O-Acetyl-L-homoserine + Thiosulfate + Thioredoxin + H+ <=> L-Homocysteine + Sulfite + Thioredoxin disulfide + Acetate (R02026). Catalysed by cystathionine gamma-synthase: Rai3103_16145; O-acetylhomoserine (thiol)-lyase: Rai3103_04690.
* Mannitol <=> D-Mannitol 1-phosphate. D-Mannitol 1-phosphate + H2O <=> Mannitol + Orthophosphate (R02167, EC 3.1.3.22). Catalysed by mannitol-1-/sugar-/sorbitol-6-phosphatase: Rai3103_07300, Rai3103_13940.
* Nicotinamide-beta-riboside <=> Nicotinamide D-ribonucleotide. Nicotinamide D-ribonucleotide + H2O <=> Nicotinamide-beta-riboside + Orthophosphate (R02323, EC 3.1.3.5). Catalysed by 5'/3'-nucleotidase: Rai3103_08115, Rai3103_16280.
* Nicotinamide D-ribonucleotide <=> NAD+. NAD+ + H2O <=> AMP + Nicotinamide D-ribonucleotide (R00103, EC 3.6.1.22). Catalysed by NAD+ diphosphatase: Rai3103_12995, Rai3103_13000.
* L-Rhamnose <=> L-Rhamnulose (R02437, EC 5.3.1.14). Catalysed by L-rhamnose isomerase / sugar isomerase: rhaI (Rai3103_04420).
* L-Rhamnulose 1-phosphate <=> Glycerone phosphate. L-Rhamnulose 1-phosphate <=> Glycerone phosphate + (S)-Lactaldehyde (R02263, EC 4.1.2.19). Catalysed by rhamnulose-1-phosphate aldolase: Rai3103_04430.
* Deoxycytidine <=> Deoxyuridine. Deoxycytidine + H2O <=> Deoxyuridine + Ammonia (R02485, EC 3.5.4.5). Catalysed by cytidine deaminase: Rai3103_01135.
* Deoxyuridine <=> dUMP. ATP + Deoxyuridine <=> ADP + dUMP (R02099, EC 2.7.1.21). Catalysed by thymidine kinase: Rai3103_15345.
* Deoxyuridine <=> dUMP. dUMP + H2O <=> Deoxyuridine + Orthophosphate (R02102, EC 3.1.3.5). Catalysed by 5'/3'-nucleotidase: Rai3103_08115, Rai3103_16280.
* Deoxyuridine <=> Uracil. Deoxyuridine + Orthophosphate <=> Uracil + 2-Deoxy-D-ribose 1-phosphate (R02484, EC 2.4.2.4). Catalysed by thymidine phosphorylase: Rai3103_15730.
* (R)-S-Lactoylglutathione <=> Methylglyoxal. (R)-S-Lactoylglutathione <=> Glutathione + Methylglyoxal (R02530, EC 4.4.1.5). Catalysed by lactoylglutathione lyase: Rai3103_07000.
* beta-D-Fructose 6-phosphate <=> alpha-D-Glucose 6-phosphate. alpha-D-Glucose 6-phosphate <=> beta-D-Fructose 6-phosphate (R02740, EC 5.3.1.9). Catalysed by glucose-6-phosphate isomerase: Rai3103_08025.
* 2-Deoxy-D-ribose 5-phosphate <=> Deoxyribose. 2-Deoxy-D-ribose 5-phosphate + ADP <=> Deoxyribose + ATP (R02750, EC 2.7.1.15). Catalysed by ribokinase: Rai3103_00390, Rai3103_09785.
* 3-Oxoacyl-[acyl-carrier protein] <=> (3R)-3-Hydroxyacyl-[acyl-carrier protein]. (3R)-3-Hydroxyacyl-[acyl-carrier protein] + NADP+ <=> 3-Oxoacyl-[acyl-carrier protein] + NADPH + H+ (R02767, EC 1.1.1.100). Catalysed by 3-oxoacyl-[acyl-carrier protein] reductase: Rai3103_01370, Rai3103_07815, fabG.
* UDP-N-acetylmuramoyl-L-alanyl-gamma-D-glutamyl-L-lysine <=> UDPMurNAc(oyl-L-Ala-D-gamma-Glu-L-Lys-D-Ala-D-Ala). ATP + UDP-N-acetylmuramoyl-L-alanyl-gamma-D-glutamyl-L-lysine + D-Alanyl-D-alanine <=> ADP + Orthophosphate + UDPMurNAc(oyl-L-Ala-D-gamma-Glu-L-Lys-D-Ala-D-Ala) (R04573, EC 6.3.2.10). Catalysed by UDP-N-acetylmuramoyl-tripeptide--D-alanyl-D-alanine ligase: murF.
* UDPMurNAc(oyl-L-Ala-D-gamma-Glu-L-Lys-D-Ala-D-Ala) <=> MurAc(oyl-L-Ala-D-gamma-Glu-L-Lys-D-Ala-D-Ala)-diphospho-undecaprenol. UDPMurNAc(oyl-L-Ala-D-gamma-Glu-L-Lys-D-Ala-D-Ala) + di-trans,poly-cis-Undecaprenyl phosphate <=> UMP + MurAc(oyl-L-Ala-D-gamma-Glu-L-Lys-D-Ala-D-Ala)-diphospho-undecaprenol (R05629, EC 2.7.8.13). Catalysed by phospho-N-acetylmuramoyl-pentapeptide-transferase: Rai3103_11760.
* MurAc(oyl-L-Ala-D-gamma-Glu-L-Lys-D-Ala-D-Ala)-diphospho-undecaprenol <=> Undecaprenyl-diphospho-N-acetylmuramoyl-(N-acetylglucosamine)-L-alanyl-gamma-D-glutamyl-L-lysyl-D-alanyl-D-alanine. MurAc(oyl-L-Ala-D-gamma-Glu-L-Lys-D-Ala-D-Ala)-diphospho-undecaprenol + UDP-N-acetyl-alpha-D-glucosamine <=> Undecaprenyl-diphospho-N-acetylmuramoyl-(N-acetylglucosamine)-L-alanyl-gamma-D-glutamyl-L-lysyl-D-alanyl-D-alanine + UDP (R05662, EC 2.4.1.227). Catalysed by UDP-N-acetylglucosamine--N-acetylmuramyl-(pentapeptide) pyrophosphoryl-undecaprenol N-acetylglucosamine transferase: murG.
* Undecaprenyl-diphospho-N-acetylmuramoyl-(N-acetylglucosamine)-L-alanyl-gamma-D-glutamyl-L-lysyl-D-alanyl-D-alanine <=> Undecaprenyl-diphospho-N-acetylmuramoyl-(N-acetylglucosamine)-L-alanyl-D-isoglutaminyl-L-lysyl-D-alanyl-D-alanine. ATP + Undecaprenyl-diphospho-N-acetylmuramoyl-(N-acetylglucosamine)-L-alanyl-gamma-D-glutamyl-L-lysyl-D-alanyl-D-alanine + Ammonia <=> ADP + Orthophosphate + Undecaprenyl-diphospho-N-acetylmuramoyl-(N-acetylglucosamine)-L-alanyl-D-isoglutaminyl-L-lysyl-D-alanyl-D-alanine (R05030, EC 6.3.5.13). Catalysed by lipid II isoglutaminyl synthase (glutamine-hydrolysing): Rai3103_00400; lipid II isoglutaminyl synthase (glutamine-hydrolysing): Rai3103_00395.
* XTP <=> Xanthosine 5'-phosphate. XTP + H2O <=> Xanthosine 5'-phosphate + Diphosphate (R02720, EC 3.6.1.66). Catalysed by XTP/dITP diphosphohydrolase: rdgB.
* Pantetheine <=> Pantetheine 4'-phosphate. ATP + Pantetheine <=> ADP + Pantetheine 4'-phosphate (R02971, EC 2.7.1.33). Catalysed by type I pantothenate kinase: Rai3103_02285.
* 3-Mercaptolactate <=> Mercaptopyruvate. 3-Mercaptolactate + NAD+ <=> Mercaptopyruvate + NADH + H+ (R03104, EC 1.1.1.27). Catalysed by L-lactate dehydrogenase: Rai3103_06195.
* O-Acetyl-L-homoserine <=> L-Cystathionine. O-Acetyl-L-homoserine + L-Cysteine <=> L-Cystathionine + Acetate (R03217, EC 2.5.1.48). Catalysed by cystathionine gamma-synthase: Rai3103_16145.
* 3-(2,3-Dihydroxyphenyl)propanoate <=> 2-Hydroxy-6-oxonona-2,4-diene-1,9-dioate. 3-(2,3-Dihydroxyphenyl)propanoate + Oxygen <=> 2-Hydroxy-6-oxonona-2,4-diene-1,9-dioate (R04376, EC 1.13.11.16). Catalysed by 2,3-dihydroxyphenylpropionate 1,2-dioxygenase: Rai3103_02135, Rai3103_07640.
* 2-Carboxy-2,5-dihydro-5-oxofuran-2-acetate <=> 2-Oxo-2,3-dihydrofuran-5-acetate. 2-Carboxy-2,5-dihydro-5-oxofuran-2-acetate <=> 2-Oxo-2,3-dihydrofuran-5-acetate + CO2 (R03470, EC 4.1.1.44). Catalysed by 4-carboxymuconolactone decarboxylase: Rai3103_10470.
* 3'-AMP <=> Adenosine. 3'-AMP + H2O <=> Adenosine + Orthophosphate (R01562, EC 3.1.3.6). Catalysed by 5'/3'-nucleotidase: Rai3103_08115, Rai3103_16280.
* 3'-UMP <=> Uridine. 3'-UMP + H2O <=> Uridine + Orthophosphate (R01877, EC 3.1.3.6). Catalysed by 5'/3'-nucleotidase: Rai3103_08115, Rai3103_16280.
* Carbamate <=> Carbamoyl phosphate. ATP + Carbamate <=> ADP + Carbamoyl phosphate (R01395, EC 2.7.2.2, 6.3.5.5). Catalysed by carbamate kinase: arcC; carbamoyl-phosphate synthase small subunit: carA.
* D-Allose 6-phosphate <=> D-Allulose 6-phosphate (R09030, EC 5.3.1.6). Catalysed by ribose 5-phosphate isomerase B: Rai3103_00155, Rai3103_01390, Rai3103_05080, Rai3103_05840.
* Selenophosphoric acid <=> L-Selenocysteinyl-tRNA(Sec). L-Seryl-tRNA(Sec) + Selenophosphoric acid <=> L-Selenocysteinyl-tRNA(Sec) + Orthophosphate (R08219, EC 2.9.1.1). Catalysed by L-seryl-tRNA(Ser) seleniumtransferase: Rai3103_14850.
* Glutaminyl-tRNA <=> L-Glutamine. ATP + L-Glutamine + tRNA(Gln) <=> AMP + Diphosphate + Glutaminyl-tRNA (R03652, EC 6.1.1.18). Catalysed by glutaminyl-tRNA synthetase: Rai3103_14585.
* Phylloquinone <=> Phylloquinol. Phylloquinone + NADH + H+ <=> Phylloquinol + NAD+ (R03816, EC 1.6.5.2). Catalysed by NAD(P)H dehydrogenase (quinone): Rai3103_03590, Rai3103_14095.
* Glutaminyl-tRNA <=> L-Glutamyl-tRNA(Gln). Glutaminyl-tRNA + L-Glutamate + Orthophosphate + ADP <=> L-Glutamyl-tRNA(Gln) + L-Glutamine + ATP + H2O (R03905, EC 6.3.5.7). Catalysed by aspartyl-tRNA(Asn)/glutamyl-tRNA(Gln) amidotransferase subunit A: gatA (Rai3103_13415); aspartyl-tRNA(Asn)/glutamyl-tRNA(Gln) amidotransferase subunit B: gatB (Rai3103_13420); aspartyl-tRNA(Asn)/glutamyl-tRNA(Gln) amidotransferase subunit C: gatC (Rai3103_13410).
* 3'-CMP <=> Cytidine. 3'-CMP + H2O <=> Cytidine + Orthophosphate (R02370, EC 3.1.3.6). Catalysed by 5'/3'-nucleotidase: Rai3103_08115, Rai3103_16280.
* 3-Hydroxyisovaleryl-CoA <=> 3-Methylcrotonyl-CoA. 3-Hydroxyisovaleryl-CoA <=> 3-Methylcrotonyl-CoA + H2O (R04137, EC 4.2.1.17). Catalysed by enoyl-CoA hydratase: Rai3103_03290.
* alpha-D-Galactosyl-(1->4)-beta-D-galactosyl-(1->4)-beta-D-glucosyl-(1<->1)-ceramide <=> Lactosylceramide. alpha-D-Galactosyl-(1->4)-beta-D-galactosyl-(1->4)-beta-D-glucosyl-(1<->1)-ceramide + H2O <=> D-Galactose + Lactosylceramide (R03618, EC 3.2.1.22). Catalysed by alpha-galactosidase: Rai3103_13935.
* (2S,3S)-3-Hydroxy-2-methylbutanoyl-CoA <=> 2-Methylbut-2-enoyl-CoA. (2S,3S)-3-Hydroxy-2-methylbutanoyl-CoA <=> 2-Methylbut-2-enoyl-CoA + H2O (R04204, EC 4.2.1.17). Catalysed by enoyl-CoA hydratase: Rai3103_03290.
* O-1-Alk-1-enyl-2-acyl-sn-glycero-3-phosphoethanolamine <=> 1-Alkenyl-2-acylglycerol. O-1-Alk-1-enyl-2-acyl-sn-glycero-3-phosphoethanolamine + H2O <=> 1-Alkenyl-2-acylglycerol + Ethanolamine phosphate (R07381, EC 3.1.4.3). Catalysed by phospholipase C: Rai3103_01945, Rai3103_14045.
* 3-(3-Hydroxyphenyl)propanoic acid <=> 3-(2,3-Dihydroxyphenyl)propanoate. 3-(3-Hydroxyphenyl)propanoic acid + Oxygen + NADH + H+ <=> 3-(2,3-Dihydroxyphenyl)propanoate + H2O + NAD+ (R06786, EC 1.14.13.127). Catalysed by 3-(3-hydroxy-phenyl)propionate hydroxylase: Rai3103_02130, Rai3103_08995.
* Phenylpropanoate <=> cis-3-(Carboxy-ethyl)-3,5-cyclo-hexadiene-1,2-diol. Phenylpropanoate + Oxygen + NADH + H+ <=> cis-3-(Carboxy-ethyl)-3,5-cyclo-hexadiene-1,2-diol + NAD+ (R06782, EC 1.14.12.19). Catalysed by 3-phenylpropionate/trans-cinnamate dioxygenase ferredoxin reductase component: Rai3103_09215, Rai3103_14305; 3-phenylpropionate/trans-cinnamate dioxygenase subunit alpha: Rai3103_07630; 3-phenylpropionate/trans-cinnamate dioxygenase ferredoxin component: Rai3103_07610.
* L-Selenocysteine <=> L-Selenocystathionine. O-Phosphorylhomoserine + L-Selenocysteine <=> L-Selenocystathionine + Orthophosphate (R04944, EC 2.5.1.48). Catalysed by cystathionine gamma-synthase: Rai3103_16145.
* L-Selenomethionine <=> Selenomethionyl-tRNA(Met). ATP + L-Selenomethionine + tRNA(Met) <=> AMP + Diphosphate + Selenomethionyl-tRNA(Met) (R04773, EC 6.1.1.10). Catalysed by methionyl-tRNA synthetase: Rai3103_01120.
* L-Selenocysteine <=> L-Selenocystathionine. O-Succinyl-L-homoserine + L-Selenocysteine <=> L-Selenocystathionine + Succinate (R04946, EC 2.5.1.48). Catalysed by cystathionine gamma-synthase: Rai3103_16145.
* Guanosine 3'-phosphate <=> Guanosine. Guanosine 3'-phosphate + H2O <=> Guanosine + Orthophosphate (R02148, EC 3.1.3.6). Catalysed by 5'/3'-nucleotidase: Rai3103_08115, Rai3103_16280.
* trans-3-Chloroallyl aldehyde <=> trans-3-Chloro-2-propene-1-ol. trans-3-Chloro-2-propene-1-ol + NAD+ <=> trans-3-Chloroallyl aldehyde + NADH + H+ (R05233, EC 1.1.1.1). Catalysed by alcohol dehydrogenase, propanol-preferring: Rai3103_03375, Rai3103_10745.
* cis-3-Chloroallyl aldehyde <=> cis-3-Chloro-2-propene-1-ol. cis-3-Chloro-2-propene-1-ol + NAD+ <=> cis-3-Chloroallyl aldehyde + NADH + H+ (R05234, EC 1.1.1.1). Catalysed by alcohol dehydrogenase, propanol-preferring: Rai3103_03375, Rai3103_10745.
* Chloroacetic acid <=> Glycolate. Chloroacetic acid + H2O <=> Glycolate + Hydrochloric acid (R05287, EC 3.8.1.2). Catalysed by 2-haloacid dehalogenase: Rai3103_00095.
* cis-2-Chloro-4-carboxymethylenebut-2-en-1,4-olide <=> 2-Chloromaleylacetate. cis-2-Chloro-4-carboxymethylenebut-2-en-1,4-olide + H2O <=> 2-Chloromaleylacetate (R05511, EC 3.1.1.45). Catalysed by carboxymethylenebutenolidase: Rai3103_07100, Rai3103_14970.
* 4-Chlorocatechol <=> 5-Chloro-2-hydroxymuconic semialdehyde. 4-Chlorocatechol + Oxygen <=> 5-Chloro-2-hydroxymuconic semialdehyde (R05406, EC 1.13.11.2). Catalysed by catechol 2,3-dioxygenase: Rai3103_12600, Rai3103_14530.
* Cobalt-precorrin 3 <=> Cobalt-precorrin 4. Cobalt-precorrin 3 + S-Adenosyl-L-methionine <=> Cobalt-precorrin 4 + S-Adenosyl-L-homocysteine (R05809, EC 2.1.1.131). Catalysed by precorrin-2 C20-methyltransferase / precorrin-3B C17-methyltransferase: cobJ; cobalt-precorrin 5A hydrolase / cobalt-factor III methyltransferase / precorrin-3B C17-methyltransferase: cobJ.
* D-Sorbitol <=> Sorbitol 6-phosphate. Protein N(pi)-phospho-L-histidine + D-Sorbitol <=> Protein histidine + Sorbitol 6-phosphate (R05820, EC 2.7.1.198). Catalysed by glucitol/sorbitol PTS system EIIA component: Rai3103_05690; glucitol/sorbitol PTS system EIIB component: Rai3103_05695; glucitol/sorbitol PTS system EIIC component: srlA (Rai3103_05700).
* L-Allothreonine <=> Glycine. L-Allothreonine <=> Glycine + Acetaldehyde (R06171, EC 4.1.2.48). Catalysed by threonine aldolase: Rai3103_08625.
* 2-Fluorobenzoate <=> 2-Fluorocyclohexadiene-cis,cis-1,2-diol-1-carboxylate. 2-Fluorobenzoate + NADH + H+ + Oxygen <=> 2-Fluorocyclohexadiene-cis,cis-1,2-diol-1-carboxylate + NAD+ (R08100, EC 1.14.12.10). Catalysed by benzoate/toluate 1,2-dioxygenase subunit beta: benB; benzoate/toluate 1,2-dioxygenase reductase component: Rai3103_09955.
* 3-Fluorobenzoate <=> 5-Fluorocyclohexadiene-cis,cis-1,2-diol-1-carboxylate. 3-Fluorobenzoate + NADH + H+ + Oxygen <=> 5-Fluorocyclohexadiene-cis,cis-1,2-diol-1-carboxylate + NAD+ (R08109, EC 1.14.12.10). Catalysed by benzoate/toluate 1,2-dioxygenase subunit beta: benB; benzoate/toluate 1,2-dioxygenase reductase component: Rai3103_09955.
* 4-Fluoromuconolactone <=> 2-Maleylacetate. 4-Fluoromuconolactone + H2O <=> 2-Maleylacetate + Hydrofluoric acid (R08121, EC 3.1.1.45). Catalysed by carboxymethylenebutenolidase: Rai3103_07100, Rai3103_14970.
* 4-Fluorobenzoate <=> 4-Fluorocyclohexadiene-cis,cis-1,2-diol-1-carboxylate. 4-Fluorobenzoate + NADH + H+ + Oxygen <=> 4-Fluorocyclohexadiene-cis,cis-1,2-diol-1-carboxylate + NAD+ (R08110, EC 1.14.12.10). Catalysed by benzoate/toluate 1,2-dioxygenase subunit beta: benB; benzoate/toluate 1,2-dioxygenase reductase component: Rai3103_09955.
* 1D-chiro-Inositol <=> 1-Keto-D-chiro-inositol. 1D-chiro-Inositol + NAD+ <=> 1-Keto-D-chiro-inositol + NADH + H+ (R09951, EC 1.1.1.369). Catalysed by myo-inositol 2-dehydrogenase / D-chiro-inositol 1-dehydrogenase: Rai3103_04070, iolG, Rai3103_07080.
* Linamarin <=> Acetone cyanohydrin. Linamarin + H2O <=> Acetone cyanohydrin + beta-D-Glucose (R10040, EC 3.2.1.21). Catalysed by beta-glucosidase: Rai3103_04415, Rai3103_09825.
* Propan-2-ol <=> Acetone. Propan-2-ol + NAD+ <=> Acetone + NADH + H+ (R10703, EC 1.1.1.-). Catalysed by alcohol dehydrogenase: Rai3103_14590.
* (S)-2-Aminobutanoate <=> 2-Oxobutanoate. (S)-2-Aminobutanoate + 2-Oxoglutarate <=> 2-Oxobutanoate + L-Glutamate (R10991, EC 2.6.1.42). Catalysed by branched-chain amino acid aminotransferase: Rai3103_15745.
* Triacylated phosphatidyl-myo-inositol tetramannoside <=> Triacylated phosphatidyl-myo-inositol pentamannoside. beta-D-Mannosylphosphodecaprenol + Triacylated phosphatidyl-myo-inositol tetramannoside <=> Decaprenol phosphate + Triacylated phosphatidyl-myo-inositol pentamannoside (R11997, EC 2.4.1.-). Catalysed by alpha-1,2-mannosyltransferase: Rai3103_09650.
* Daidzin <=> Daidzein. Daidzin + H2O <=> Daidzein + beta-D-Glucose (R13051, EC 3.2.1.21). Catalysed by beta-glucosidase: Rai3103_04415, Rai3103_09825.
* Acyl-[acyl-carrier protein] + Malonyl-[acyl-carrier protein] <=> 3-Oxoacyl-[acyl-carrier protein] + CO2 + Acyl-carrier protein (R02768, EC 2.3.1.179). Catalysed by 3-oxoacyl-[acyl-carrier-protein] synthase II: Rai3103_12750.

## Other genes on the map
* atpB (Rai3103_13230): F0F1 ATP synthase subunit A [K02108]
* Rai3103_13240: F0F1 ATP synthase subunit B [K02109]
* atpE (Rai3103_13235): ATP synthase F0 subunit C [K02110]
* Rai3103_13250: F0F1 ATP synthase subunit alpha [K02111; EC 7.1.2.2, 7.2.2.1]
* atpD (Rai3103_13260): F0F1 ATP synthase subunit beta [K02112; EC 7.1.2.2, 7.2.2.1]
* Rai3103_13245: F0F1 ATP synthase subunit delta [K02113]
* Rai3103_13265: F0F1 ATP synthase subunit epsilon [K02114]
* Rai3103_13255: F0F1 ATP synthase subunit gamma [K02115]
* ctaD (Rai3103_11545): cytochrome c oxidase subunit I [K02274; EC 7.1.1.9]
* coxB (Rai3103_11540): cytochrome c oxidase subunit II [K02275; EC 7.1.1.9]
* Rai3103_11575: heme-copper oxidase subunit III [K02276; EC 7.1.1.9]
* nagB (Rai3103_06930): glucosamine-6-phosphate deaminase [K02564; EC 3.5.99.6]
* Rai3103_11745: penicillin-binding protein 2 [K03587; EC 3.4.16.4]
* Rai3103_09405: FAD-dependent oxidoreductase [K03885; EC 1.6.5.9]
* Rai3103_11570: c-type cytochrome [K03889; EC 7.1.1.8]
* Rai3103_11565: Rieske 2Fe-2S domain-containing protein [K03890; EC 7.1.1.8]
* dacB (Rai3103_09815): D-alanyl-D-alanine carboxypeptidase/D-alanyl-D-alanine-endopeptidase [K07259; EC 3.4.16.4, 3.4.21.-]
* Rai3103_07950: hypothetical protein [K14340; EC 2.4.1.-]
* Rai3103_07005: hypothetical protein [K21302; EC 3.1.3.64]
* Rai3103_11550: cytochrome c oxidase subunit 4 [K27109; EC 7.1.1.9]

## Modules complete in this genome
* Valine/isoleucine biosynthesis, pyruvate => valine / 2-oxobutanoate => isoleucine (M00019)
* Cysteine biosynthesis, serine => cysteine (M00021)
* Phenylalanine biosynthesis, chorismate => phenylpyruvate => phenylalanine (M00024)
* Tyrosine biosynthesis, chorismate => HPP => tyrosine (M00025)
* Ornithine biosynthesis, glutamate => ornithine (M00028)
* Adenine ribonucleotide biosynthesis, IMP => ADP,ATP (M00049)
* beta-Oxidation, acyl-CoA synthesis (M00086)
* Citrate cycle, second carbon oxidation, 2-oxoglutarate => oxaloacetate (M00011)
* Glycolysis, core module involving three-carbon compounds (M00002)
* Gluconeogenesis, oxaloacetate => fructose-6P (M00003)
* PRPP biosynthesis, ribose-5P => PRPP (M00005)
* Glycolysis (Embden-Meyerhof pathway), glucose => pyruvate (M00001)
* Pantothenate biosynthesis, valine/L-aspartate => pantothenate (M00119)
* Pentose phosphate pathway, non-oxidative phase, fructose-6P => ribose-5P (M00007)
* Proline biosynthesis, glutamate => proline (M00015)
* Lysine biosynthesis, succinyl-DAP pathway, aspartate => lysine (M00016)
* Coenzyme A biosynthesis, pantothenate => CoA (M00120)
* Trans-cinnamate degradation, trans-cinnamate => acetyl-CoA (M00545)
* Cytochrome c oxidase, prokaryotes (M00155)
* UDP-Glc biosynthesis, Glc => UDP-Glc (M00549)
* Glycine cleavage system (M00621)
* Catechol meta-cleavage, catechol => acetyl-CoA / 4-methylcatechol => propanoyl-CoA (M00569)
* F-type ATPase, prokaryotes and chloroplasts (M00157)
* Leucine biosynthesis, 2-oxoisovalerate => 2-oxoisocaproate (M00432)
* Pyruvate oxidation, pyruvate => acetyl-CoA (M00307)
* Arginine biosynthesis, ornithine => arginine (M00844)
* dTDP-L-Rha biosynthesis, Glc-1P => dTDP-L-Rha (M00793)
* Lipoic acid biosynthesis, plants and bacteria, octanoyl-ACP => dihydrolipoyl-E2/H (M00881)
* Heme biosynthesis, bacteria, glutamyl-tRNA => coproporphyrin III => heme (M00926)
* UDP-GlcNAc biosynthesis, prokaryotes, Fru-6P => UDP-GlcNAc (M00909)
* Pyridoxal phosphate biosynthesis, R5P + glyceraldehyde-3P + glutamine => pyridoxal-P (M00916)
* UDP-MurNAc biosynthesis, Fru-6P => UDP-MurNAc (M00995)
* UDP-Galf biosynthesis, UDP-Glc => UDP-Galf (M01004)
* GDP-Man biosynthesis, Fru-6P => GDP-Man (M01000)

## Related pathways
* Glycolysis / Gluconeogenesis; Citrate cycle (TCA cycle); Pentose phosphate pathway; Pentose and glucuronate interconversions; Fructose and mannose metabolism; Galactose metabolism; Ascorbate and aldarate metabolism; Fatty acid biosynthesis; Fatty acid degradation; Mycolic acid biosynthesis; Ubiquinone and other terpenoid-quinone biosynthesis; Oxidative phosphorylation; Arginine biosynthesis; Purine metabolism; Pyrimidine metabolism; Alanine, aspartate and glutamate metabolism; Glycine, serine and threonine metabolism; Monobactam biosynthesis; Cysteine and methionine metabolism; Valine, leucine and isoleucine degradation; Valine, leucine and isoleucine biosynthesis; Lysine biosynthesis; Lysine degradation; Arginine and proline metabolism; Carbapenem biosynthesis; Histidine metabolism; Tyrosine metabolism; Phenylalanine metabolism; Chlorocyclohexane and chlorobenzene degradation; Benzoate degradation; Fluorobenzoate degradation; Tryptophan metabolism; Phenylalanine, tyrosine and tryptophan biosynthesis; Novobiocin biosynthesis; beta-Alanine metabolism; Taurine and hypotaurine metabolism; Selenocompound metabolism; Cyanoamino acid metabolism; D-Amino acid metabolism; Glutathione metabolism; Starch and sucrose metabolism; Other types of O-glycan biosynthesis; Mannose type O-glycan biosynthesis; Amino sugar and nucleotide sugar metabolism; Streptomycin biosynthesis; Polyketide sugar unit biosynthesis; Acarbose and validamycin biosynthesis; Lipopolysaccharide biosynthesis; O-Antigen nucleotide sugar biosynthesis; O-Antigen repeat unit biosynthesis; Exopolysaccharide biosynthesis; Peptidoglycan biosynthesis; Teichoic acid biosynthesis; Glycerolipid metabolism; Inositol phosphate metabolism; Glycerophospholipid metabolism; Ether lipid metabolism; alpha-Linolenic acid metabolism; Sphingolipid metabolism; Pyruvate metabolism; Dioxin degradation; Xylene degradation; Toluene degradation; Chloroalkane and chloroalkene degradation; Naphthalene degradation; Aminobenzoate degradation; Glyoxylate and dicarboxylate metabolism; Nitrotoluene degradation; Propanoate metabolism; Styrene degradation; Butanoate metabolism; C5-Branched dibasic acid metabolism; One carbon pool by folate; Methane metabolism; Carbon fixation by Calvin cycle; Other carbon fixation pathways; Thiamine metabolism; Riboflavin metabolism; Vitamin B6 metabolism; Nicotinate and nicotinamide metabolism; Pantothenate and CoA biosynthesis; Biotin metabolism; Lipoic acid metabolism; Folate biosynthesis; Porphyrin metabolism; Terpenoid backbone biosynthesis; Carotenoid biosynthesis; Pinene, camphor and geraniol degradation; Nitrogen metabolism; Sulfur metabolism; Degradation of flavonoids; Biosynthesis of various plant secondary metabolites; Biosynthesis of unsaturated fatty acids
